L-threonine degradation I in an organism or community that the file does not name
Subsystem of Cecum.out.p_ctg.gfa.seq.fa.len.linear.fa.bin.762 (ParkinsonLab/ChickenGIT_modeling), a genome-scale metabolic model of an organism or community that the file does not name. It holds 3 reactions and 4 genes.

1. L-serine ammonia-lyase (rxn00165_c0), EC 4.3.1.17, 4.2.1.13
   L-Serine -> NH3 + Pyruvate  (cytosol)

2. propanoyl-CoA:phosphate propanoyltransferase (rxn00670_c0), EC 2.3.1.222
   Phosphate + Propionyl-CoA <-> CoA + Propionyl phosphate  (cytosol)
   Genes: sequence_2_723036_724025

3. ATP:branched-chain-fatty-acid 1-phosphotransferase (rxn02812_c0), EC 2.7.2.7, 2.7.2.1, 2.7.2.15, 2.7.2.14
   H+ + ATP + Isobutyrate <-> ADP + 2-Methylpropionyl phosphate  (cytosol)
   Genes: sequence_2_724194_725384 or sequence_2_725719_726900 or sequence_2_727141_728325